A KEGG organism pathway
Organism: Burkholderia pseudomallei 668 (Prokaryotes > Bacteria > Betaproteobacteria > Burkholderia)
Derived from the reference map by orthology, which does not show that the pathway is active here.

Reaction sequence 1:
(1) alpha-D-Glucose => alpha-D-Glucose 6-phosphate. ATP + alpha-D-Glucose <=> ADP + alpha-D-Glucose 6-phosphate (R01786, EC 2.7.1.2). Catalysed by glucokinase: glk (BURPS668_3001).
(2) alpha-D-Glucose 6-phosphate <=> D-Fructose 6-phosphate (R13199, EC 5.3.1.9). Catalysed by glucose-6-phosphate isomerase: pgi (BURPS668_2308).
(3) D-Fructose 6-phosphate => D-Fructose 1,6-bisphosphate. ATP + D-Fructose 6-phosphate <=> ADP + D-Fructose 1,6-bisphosphate (R00756, EC 2.7.1.11). Catalysed by 6-phosphofructokinase 2: pfk (BURPS668_A2801).
(4) D-Fructose 1,6-bisphosphate <=> Glycerone phosphate + D-Glyceraldehyde 3-phosphate (R01068, EC 4.1.2.13). Catalysed by fructose-bisphosphate aldolase, class II: fba (BURPS668_0836).
(5) Glycerone phosphate <=> D-Glyceraldehyde 3-phosphate. D-Glyceraldehyde 3-phosphate <=> Glycerone phosphate (R01015, EC 5.3.1.1). Catalysed by triosephosphate isomerase (TIM): tpiA (BURPS668_1287).
(6) D-Glyceraldehyde 3-phosphate <=> 3-Phospho-D-glyceroyl phosphate. D-Glyceraldehyde 3-phosphate + Orthophosphate + NAD+ <=> 3-Phospho-D-glyceroyl phosphate + NADH + H+ (R01061, EC 1.2.1.12). Catalysed by glyceraldehyde 3-phosphate dehydrogenase (phosphorylating): gap (BURPS668_3430).
(7) 3-Phospho-D-glyceroyl phosphate <=> 3-Phospho-D-glycerate. ATP + 3-Phospho-D-glycerate <=> ADP + 3-Phospho-D-glyceroyl phosphate (R01512, EC 2.7.2.3). Catalysed by phosphoglycerate kinase: pgk (BURPS668_0833).
(8) 3-Phospho-D-glycerate <=> 2-Phospho-D-glycerate. 2-Phospho-D-glycerate <=> 3-Phospho-D-glycerate (R01518, EC 5.4.2.11). Catalysed by 2,3-bisphosphoglycerate-dependent phosphoglycerate mutase: BURPS668_0478; 2,3-bisphosphoglycerate-dependent phosphoglycerate mutase: BURPS668_3369.
(9) 2-Phospho-D-glycerate <=> Phosphoenolpyruvate. 2-Phospho-D-glycerate <=> Phosphoenolpyruvate + H2O (R00658, EC 4.2.1.11). Catalysed by enolase 1/2/3: eno (BURPS668_2577).
(10) Phosphoenolpyruvate => Pyruvate. ATP + Pyruvate <=> ADP + Phosphoenolpyruvate (R00200, EC 2.7.1.40). Catalysed by pyruvate kinase: pyk (BURPS668_A0263), pyk (BURPS668_0835).

Reaction sequence 2:
(1) Oxaloacetate => Phosphoenolpyruvate. GTP + Oxaloacetate <=> GDP + Phosphoenolpyruvate + CO2 (R00431, EC 4.1.1.32). Catalysed by phosphoenolpyruvate carboxykinase (GTP): pckG (BURPS668_1446). Alternatively: ITP + Oxaloacetate <=> IDP + Phosphoenolpyruvate + CO2 (R00726, EC 4.1.1.32). Catalysed by phosphoenolpyruvate carboxykinase (GTP): pckG.
(2) Phosphoenolpyruvate <=> 2-Phospho-D-glycerate. Reaction R00658 (eno), as in step 9 of reaction sequence 1.
(3) 2-Phospho-D-glycerate <=> 3-Phospho-D-glycerate. Reaction R01518 (BURPS668_0478, BURPS668_3369), as in step 8 of reaction sequence 1.
(4) 3-Phospho-D-glycerate <=> 3-Phospho-D-glyceroyl phosphate. Reaction R01512 (pgk), as in step 7 of reaction sequence 1.
(5) 3-Phospho-D-glyceroyl phosphate <=> D-Glyceraldehyde 3-phosphate. Reaction R01061 (gap), as in step 6 of reaction sequence 1.
(6) D-Glyceraldehyde 3-phosphate <=> Glycerone phosphate. Reaction R01015 (tpiA), as in step 5 of reaction sequence 1.
(7) Glycerone phosphate + D-Glyceraldehyde 3-phosphate <=> D-Fructose 1,6-bisphosphate. Reaction R01068 (fba), as in step 4 of reaction sequence 1.
(8) D-Fructose 1,6-bisphosphate => D-Fructose 6-phosphate. D-Fructose 1,6-bisphosphate + H2O <=> D-Fructose 6-phosphate + Orthophosphate (R00762, EC 3.1.3.11). Catalysed by fructose-1,6-bisphosphatase I: fbp (BURPS668_2925).

Reaction sequence 3:
(1) Pyruvate + Thiamin diphosphate => 2-(alpha-Hydroxyethyl)thiamine diphosphate. Pyruvate + Thiamin diphosphate <=> 2-(alpha-Hydroxyethyl)thiamine diphosphate + CO2 (R00014, EC 1.2.4.1). Catalysed by pyruvate dehydrogenase E1 component: BURPS668_A2462, pdhA (BURPS668_2612).
(2) 2-(alpha-Hydroxyethyl)thiamine diphosphate + Enzyme N6-(lipoyl)lysine <=> [Dihydrolipoyllysine-residue acetyltransferase] S-acetyldihydrolipoyllysine + Thiamin diphosphate (R03270, EC 1.2.4.1). Catalysed by pyruvate dehydrogenase E1 component: BURPS668_A2462, pdhA.
(3) [Dihydrolipoyllysine-residue acetyltransferase] S-acetyldihydrolipoyllysine <=> Acetyl-CoA + Enzyme N6-(dihydrolipoyl)lysine. Acetyl-CoA + Enzyme N6-(dihydrolipoyl)lysine <=> CoA + [Dihydrolipoyllysine-residue acetyltransferase] S-acetyldihydrolipoyllysine (R02569, EC 2.3.1.12). Catalysed by pyruvate dehydrogenase E2 component (dihydrolipoyllysine-residue acetyltransferase): pdhB (BURPS668_2611).
  Alternative to steps 1-3: Pyruvate => Acetyl-CoA. Pyruvate + CoA + NAD+ <=> Acetyl-CoA + CO2 + NADH + H+ (R00209, EC 1.2.1.104). Catalysed by pyruvate dehydrogenase E1 component: BURPS668_A2462, pdhA; dihydrolipoyl dehydrogenase: lpdA (BURPS668_1752), lpdA (BURPS668_2610), lpdA (BURPS668_A3190); pyruvate dehydrogenase E2 component (dihydrolipoyllysine-residue acetyltransferase): pdhB.
(4) Enzyme N6-(dihydrolipoyl)lysine <=> Enzyme N6-(lipoyl)lysine. Enzyme N6-(dihydrolipoyl)lysine + NAD+ <=> Enzyme N6-(lipoyl)lysine + NADH + H+ (R07618, EC 1.8.1.4). Catalysed by dihydrolipoyl dehydrogenase: lpdA.

Further reactions:
  alpha-D-Glucose <=> beta-D-Glucose (R01602, EC 5.1.3.3). Catalysed by aldose 1-epimerase: BURPS668_3444.
  beta-D-Glucose => beta-D-Glucose 6-phosphate. ATP + beta-D-Glucose <=> ADP + beta-D-Glucose 6-phosphate (R01600, EC 2.7.1.2). Catalysed by glucokinase: glk.
  alpha-D-Glucose 6-phosphate <=> beta-D-Glucose 6-phosphate (R02739, EC 5.3.1.9). Catalysed by glucose-6-phosphate isomerase: pgi.
  alpha-D-Glucose 6-phosphate <=> beta-D-Fructose 6-phosphate (R02740, EC 5.3.1.9). Catalysed by glucose-6-phosphate isomerase: pgi.
  Pyruvate <=> Phosphoenolpyruvate. ATP + Pyruvate + H2O <=> AMP + Phosphoenolpyruvate + Orthophosphate (R00199, EC 2.7.9.2). Catalysed by pyruvate, water dikinase: ppsA (BURPS668_2415).
  Acetate => Acetyl-CoA. ATP + Acetate + CoA <=> AMP + Diphosphate + Acetyl-CoA (R00235, EC 6.2.1.1). Catalysed by acetyl-CoA synthetase: acsA (BURPS668_A0628), BURPS668_1509, BURPS668_A0919.
  Acetaldehyde <=> Acetate. Acetaldehyde + NAD+ + H2O <=> Acetate + NADH + H+ (R00710, EC 1.2.1.3). Catalysed by aldehyde dehydrogenase (NAD+): BURPS668_1077, BURPS668_2129.
  Acetaldehyde <=> Acetate. Acetaldehyde + NADP+ + H2O <=> Acetate + NADPH + H+ (R00711, EC 1.2.1.-). Catalysed by aldehyde dehydrogenase: eutE (BURPS668_3936).
  Ethanol <=> Acetaldehyde. Ethanol + NADP+ <=> Acetaldehyde + NADPH + H+ (R00746, EC 1.1.1.2). Catalysed by alcohol dehydrogenase (NADP+): BURPS668_0177.
  Ethanol <=> Acetaldehyde. Ethanol + NAD+ <=> Acetaldehyde + NADH + H+ (R00754, EC 1.1.1.1). Catalysed by S-(hydroxymethyl)glutathione dehydrogenase / alcohol dehydrogenase: BURPS668_0862; alcohol dehydrogenase, propanol-preferring: BURPS668_A2784, BURPS668_A2748; alcohol dehydrogenase: BURPS668_2042.
  D-Glucose 1-phosphate => alpha-D-Glucose. D-Glucose 1-phosphate + H2O <=> alpha-D-Glucose + Orthophosphate (R00947, EC 3.1.3.10). Catalysed by glucose-1-phosphatase: BURPS668_A2011.
  D-Glucose 1-phosphate <=> alpha-D-Glucose 6-phosphate (R00959, EC 5.4.2.2). Catalysed by phosphomannomutase / phosphoglucomutase: BURPS668_3083.
  Ethanol => Acetaldehyde. Ethanol + Ubiquinone <=> Acetaldehyde + Ubiquinol (R09479, EC 1.1.5.5). Catalysed by alcohol dehydrogenase (quinone), cytochrome c subunit: BURPS668_0768.

Name of this pathway: Glycolysis / Gluconeogenesis - Burkholderia pseudomallei 668
KEGG pathway bpd00010
Class: Metabolism > Carbohydrate metabolism

Modules complete in this genome:
  Glycolysis, core module involving three-carbon compounds (M00002)
  Gluconeogenesis, oxaloacetate => fructose-6P (M00003)
  Glycolysis (Embden-Meyerhof pathway), glucose => pyruvate (M00001)
  Pyruvate oxidation, pyruvate => acetyl-CoA (M00307)
